One subsystem of Path2Models BMID000000140208, a genome-scale metabolic model of Yersinia pseudotuberculosis serotype O:3 (strain YPIII): 27 reactions and 18 genes.
The model assigns no subsystems; reactions are grouped by the KEGG pathway of their KEGG reaction, so a group may be only a fragment of its pathway. Arrows are two-way because the pipeline did not curate directions.

- H(+) + NADH(2-) + folate ⇌ dihydrofolate(2-) + NAD(+) in the intracellular. dihydrofolate:NAD+ oxidoreductase (EC 1.5.1.3), encoded by YPK_3578. KEGG R02235.
- H(+) + NADH(2-) + dihydrofolate(2-) ⇌ (6S)-5,6,7,8-tetrahydrofolate + NAD(+) in the intracellular. 5,6,7,8-tetrahydrofolate:NAD+ oxidoreductase (EC 1.5.1.3), encoded by YPK_3578. KEGG R00936.
- 2 H(+) + 2 NADH(2-) + folate ⇌ (6S)-5,6,7,8-tetrahydrofolate + 2 NAD(+) in the intracellular. 5,6,7,8-tetrahydrofolate:NAD+ oxidoreductase (EC 1.5.1.3), encoded by YPK_3578. KEGG R00937.
- H(+) + dihydrofolate(2-) + NADPH ⇌ NADP(+) + (6S)-5,6,7,8-tetrahydrofolate in the intracellular. 5,6,7,8-tetrahydrofolate:NADP+ oxidoreductase (EC 1.5.1.3), encoded by YPK_3578. KEGG R00939.
- H(+) + NADPH + folate ⇌ dihydrofolate(2-) + NADP(+) in the intracellular. dihydrofolate:NADP+ oxidoreductase (EC 1.5.1.3), encoded by YPK_3578. KEGG R02236.
- H(+) + dihydrofolate(2-) + ADP + phosphate ⇌ ATP + L-glutamate + 7,8-dihydropteroate in the intracellular. 7,8-dihydropteroate:L-glutamate ligase (ADP-forming) (EC 6.3.2.12, 6.3.2.17), encoded by YPK_1532. KEGG R02237.
- 2-Amino-4-hydroxy-6-hydroxymethyl-7,8-dihydropteridine diphosphate + 4-aminobenzoate ⇌ diphosphate(3-) + 7,8-dihydropteroate in the intracellular. 2-amino-4-hydroxy-6-hydroxymethyl-7,8-dihydropteridine-diphosphate:4-aminobenzoate 2-amino-4-hydroxydihydropteridine-6-methenyltransferase (EC 2.5.1.15), encoded by YPK_3735. KEGG R03067.
- H2O + 7,8-dihydropteroate ⇌ 4-aminobenzoate + 2-amino-6-(hydroxymethyl)-7,8-dihydropteridin-4-ol in the intracellular. 2-amino-4-hydroxy-6-hydroxymethyl-7,8-dihydropteridine:4-aminobenzoate 2-amino-4-hydroxydihydropteridine-6-methenyltransferase (EC 2.5.1.15), encoded by YPK_3735. KEGG R03066.
- H(+) + 2-Amino-4-hydroxy-6-hydroxymethyl-7,8-dihydropteridine diphosphate + AMP ⇌ ATP + 2-amino-6-(hydroxymethyl)-7,8-dihydropteridin-4-ol in the intracellular. ATP:2-amino-4-hydroxy-6-hydroxymethyl-7,8-dihydropteridine 6'-pyrophosphotransferase (EC 2.7.6.3), encoded by YPK_3471. KEGG R03503.
- 7,8-dihydroneopterin ⇌ glycolaldehyde + 2-amino-6-(hydroxymethyl)-7,8-dihydropteridin-4-ol in the intracellular. 2-amino-4-hydroxy-6-(D-erythro-1,2,3-trihydroxypropyl)-7,8-dihydropteridine glycolaldehyde-lyase (EC 4.1.2.25), encoded by YPK_0639. KEGG R03504.
- H(+) + pyruvate + 4-aminobenzoate ⇌ 4-amino-4-deoxychorismate(1-) in the intracellular. 4-amino-4-deoxychorismate pyruvate-lyase (EC 4.1.3.38), encoded by YPK_1689. KEGG R05553.
- chorismate(2-) + L-glutamine zwitterion ⇌ 4-amino-4-deoxychorismate(1-) + L-glutamate in the intracellular. chorismate:L-glutamine aminotransferase (EC 2.6.1.85), encoded by YPK_0244 or YPK_2449. KEGG R01716.
- Tetrahydrofolyl-[Glu](n) + ATP + L-glutamate ⇌ Tetrahydrofolyl-[Glu](n) + ADP + phosphate in the intracellular. Tetrahydrofolyl-[Glu](n):L-glutamate gamma-ligase (ADP-forming) (EC 6.3.2.17), encoded by YPK_1532. KEGG R04241.
- ATP + (6S)-5,6,7,8-tetrahydrofolate + L-glutamate ⇌ a tetrahydrofolate-glutamate + ADP + phosphate in the intracellular. Tetrahydrofolate:L-glutamate gamma-ligase (ADP-forming) (EC 6.3.2.17), encoded by YPK_1532. KEGG R00942.
- H2O + GTP ⇌ diphosphate(3-) + cyclic pyranopterin monophosphate hydrate in the intracellular. GTP 8,9-lyase (cyclic pyranopterin monophosphate-forming) (EC 4.1.99.18), encoded by YPK_2921 or YPK_2922. KEGG R09394.
- cyclic pyranopterin monophosphate hydrate + 2 a sulfur acceptor ⇌ Molybdopterin in the intracellular. R09395, encoded by YPK_2919 or YPK_2920. KEGG R09395.
- 2 H(+) + 2 NADPH + folate ⇌ 2 NADP(+) + (6S)-5,6,7,8-tetrahydrofolate in the intracellular. 5,6,7,8-tetrahydrofolate:NADP+ oxidoreductase (EC 1.5.1.3), encoded by YPK_3578. KEGG R00940.
- 3 H(+) + 7-cyano-7-deazaguanine + 2 NADPH ⇌ 7-ammoniomethyl-7-deazaguanine + 2 NADP(+) in the intracellular. 7-aminomethyl-7-carbaguanine:NADP+ oxidoreductase (EC 1.7.1.13), encoded by YPK_1057. KEGG R07605.
- H(+) + H2O + GTP ⇌ Formamidopyrimidine nucleoside triphosphate in the intracellular. GTP 8,9-hydrolase (EC 3.5.4.16), encoded by YPK_2568. KEGG R00428.
- H2O + Formamidopyrimidine nucleoside triphosphate ⇌ 2 H(+) + formate + triaminopyrimidine triphosphate in the intracellular. formamidopyrimidine nucleoside triphosphate amidohydrolase (EC 3.5.4.16), encoded by YPK_2568. KEGG R05046.
- H(+) + triaminopyrimidine triphosphate ⇌ 2,5-Diamino-6-(5'-triphosphoryl-3',4'-trihydroxy-2'-oxopentyl)- amino-4-oxopyrimidine in the intracellular. 2,5-Diaminopyrimidine nucleoside triphosphate mutase (EC 3.5.4.16), encoded by YPK_2568. KEGG R05048.
- H(+) + H2O + 7,8-dihydroneopterin 3'-triphosphate(4-) ⇌ 2,5-Diamino-6-(5'-triphosphoryl-3',4'-trihydroxy-2'-oxopentyl)- amino-4-oxopyrimidine in the intracellular. 2-Amino-4-hydroxy-6-(erythro-1,2,3-trihydroxypropyl) dihydropteridine triphosphate hydrolase (EC 3.5.4.16), encoded by YPK_2568. KEGG R04639.
- H(+) + H2O + 7-cyano-7-deazaguanine + ADP + phosphate ⇌ NH4(+) + ATP + 7-carboxy-7-deazaguanine in the intracellular. 7-carboxy-7-carbaguanine:ammonia ligase (ADP-forming) (EC 6.3.4.20), encoded by YPK_3227. KEGG R09978.
- H(+) + 6-carboxy-5,6,7,8-tetrahydropterin ⇌ NH4(+) + 7-carboxy-7-deazaguanine in the intracellular. 6-carboxy-5,6,7,8-tetrahydropterin ammonia-lyase (EC 4.3.99.3), encoded by YPK_3444. KEGG R10002.
- 3 H2O + 7,8-dihydroneopterin 3'-triphosphate(4-) ⇌ 2 H(+) + 3 phosphate + 7,8-dihydroneopterin in the intracellular. 2-Amino-4-hydroxy-6-(erythro-1,2,3-trihydroxypropyl) dihydropteridine triphosphate phosphohydrolase (alkaline optimum) (EC 3.1.3.1), encoded by YPK_1946. KEGG R04620.
- H(+) + triphosphate(4-) + 6-pyruvoyl-5,6,7,8-tetrahydropterin ⇌ H(+) + 7,8-dihydroneopterin 3'-triphosphate(4-) in the intracellular. 2-amino-4-hydroxy-6-(erythro-1,2,3-trihydroxypropyl) dihydropteridine triphosphate lyase (EC 4.2.3.12), encoded by YPK_3443. KEGG R04286.
- H(+) + H2O + 7,8-dihydroneopterin 3'-triphosphate(4-) ⇌ 2 H(+) + 6-carboxy-5,6,7,8-tetrahydropterin + triphosphate(4-) + acetaldehyde in the intracellular. 7,8-dihydroneopterin 3'-triphosphate acetaldehyde-lyase (6-carboxy-5,6,7,8-tetrahydropterin and triphosphate-forming) (EC 4.1.2.50), encoded by YPK_3443. KEGG R09959.

Subsystem: Folate biosynthesis